Path2Models BMID000000142823: Tryptophan metabolism
Organism: Pyrococcus sp. ST04
2 reactions and 2 genes.
The model assigns no subsystems; reactions are grouped by the KEGG pathway of their KEGG reaction, so a group may be only a fragment of its pathway. Arrows are two-way because the pipeline did not curate directions.

1. Acetyl-CoA:acetyl-CoA C-acetyltransferase (MNXR341_i), EC 2.3.1.16, 2.3.1.9
   CoA + acetoacetyl-CoA(4-) <=> 2 acetyl-CoA(4-)  (intracellular)
   Genes: PY04_RS05670
   KEGG R00238

2. Indole-3-acetamide amidohydrolase (MNXR55042_i), EC 3.5.1.4
   H2O + indole-3-acetamide <=> NH4(+) + indole-3-acetate  (intracellular)
   Genes: PY04_RS04085
   KEGG R03096

Genes: PY04_RS05670, PY04_RS04085